Thiamine metabolism in Streptococcus pneumoniae SP9 BS68
Subsystem of AGORA2 Streptococcus pneumoniae SP9 BS68, a genome-scale metabolic model of Streptococcus pneumoniae SP9 BS68, version 2.01. It holds 9 reactions and 12 genes.

1. tRNA uracil 4-sulfurtransferase (THII)
   Adenylyl-[ThiS protein] + S-sulfanylcysteine-[IscS protein] + NADPH ⇌ AMP + HS-[IscS protein] + NADP+ + Thiocarboxy-[ThiS protein]  (cytosol)
   Genes: 406558.6.1389_15.peg

2. thiazole phosphate synthesis (THZPSN)
   ATP + L-cysteine + 1-deoxy-D-xylulose 5-phosphate + L-tyrosine → 4-Hydroxy-benzyl alcohol + 4-Methyl-5-(2-phosphoethyl)-thiazole + L-alanine + AMP + CO2 + H2O + H+ + Diphosphate  (cytosol)
   Genes: unknown genes and CGSSP9BS68_RS20970 and unknown gene
   MetaNetX MNXR69971

3. thiamine-phosphate diphosphorylase (TMPPP), EC 2.5.1.3
   2-Methyl-4-amino-5-hydroxymethylpyrimidine diphosphate + 4-Methyl-5-(2-phosphoethyl)-thiazole + H+ → Diphosphate + Thiamin monophosphate  (cytosol)
   Genes: CGSSP9BS68_RS14660 or CGSSP9BS68_RS21635
   MetaNetX MNXR55960

4. Thiamine-phosphate diphosphorylase (TMPPP_1)
   2-Methyl-4-amino-5-hydroxymethylpyrimidine diphosphate + 4-Methyl-5-[2-(phosphonooxy)ethyl]-1,3-thiazole-2-carboxylate + 2 H+ ⇌ CO2 + Diphosphate + Thiamin monophosphate  (cytosol)
   Genes: 406558.6.1857_5.peg or 406558.6.367_5.peg

5. Thiamin Pyrophosphokinase (Ec 2.7.6.2) (TMDPK)
   ATP + Thiamin → AMP + H+ + Thiamine diphosphate  (cytosol)
   Genes: CGSSP9BS68_RS17565
   KEGG R00619; MetaNetX MNXR104886

6. thiaminase (TMN), EC 3.5.99.2
   H2O + Thiamin → 4-Amino-5-hydroxymethyl-2-methylpyrimidine + 4-Methyl-5-(2-hydroxyethyl)-thiazole + H+  (cytosol)
   Genes: CGSSP9BS68_RS14645
   MetaNetX MNXR5106

7. hydroxymethylpyrimidine kinase (ATP) (HMPK1), EC 2.7.1.49
   4-Amino-5-hydroxymethyl-2-methylpyrimidine + ATP → 4-Amino-2-methyl-5-phosphomethylpyrimidine + ADP + H+  (cytosol)
   Genes: CGSSP9BS68_RS14665
   MetaNetX MNXR2985

8. phosphomethylpyrimidine kinase (PMPK), EC 2.7.4.7
   4-Amino-2-methyl-5-phosphomethylpyrimidine + ATP → 2-Methyl-4-amino-5-hydroxymethylpyrimidine diphosphate + ADP  (cytosol)
   Genes: 406558.6.368_18.peg
   MetaNetX MNXR69768

9. hydroxyethylthiazole kinase (HETZK), EC 2.7.1.50
   4-Methyl-5-(2-hydroxyethyl)-thiazole + ATP → 4-Methyl-5-(2-phosphoethyl)-thiazole + ADP + H+  (cytosol)
   Genes: CGSSP9BS68_RS14655 or CGSSP9BS68_RS21640
   MetaNetX MNXR2946